Model Exported from COBRA Toolbox (hongzhonglu/yeast_GEM_multi_omics_analysis): Riboflavin metabolism
Organism: Saccharomyces cerevisiae S288C
10 reactions and 12 genes.

reaction | equation | compartment | EC | gene rule | PMID
3,4-dihydroxy-2-butanone-4-phosphate synthase | D-ribulose 5-phosphate -> 2-hydroxy-3-oxobutyl phosphate + formate + H+ | cytoplasm | - | RIB3 | -
riboflavin synthase | 2-hydroxy-3-oxobutyl phosphate + 5-amino-6-(D-ribitylamino)uracil -> 6,7-dimethyl-8-(1-D-ribityl)lumazine + H+ + 2 H2O + phosphate | cytoplasm | - | RIB4 | -
riboflavin synthase | 2 6,7-dimethyl-8-(1-D-ribityl)lumazine + H+ -> 5-amino-6-(D-ribitylamino)uracil + riboflavin | cytoplasm | - | RIB5 | -
riboflavin-5-phosphate phosphohydrolase | FMN + H2O <-> phosphate + riboflavin | cytoplasm | - | DIA3 | -
acid phosphatase (secreted) | FMN + H2O -> phosphate + riboflavin | cytoplasm | - | PHO5 or PHO11 or PHO3 or PHO12 | -
FMN adenylyltransferase | ATP + FMN + H+ -> diphosphate + FAD | cytoplasm | - | FAD1 | -
GTP cyclohydrolase II | GTP + 3 H2O -> 2,5-diamino-4-hydroxy-6-(5-phosphoribosylamino)pyrimidine + diphosphate + formate + 2 H+ | cytoplasm | - | RIB1 | -
2,5-diamino-6-ribosylamino-4(3H)-pyrimidinone 5'-phosphate reductase (NADPH) | 2,5-diamino-4-hydroxy-6-(5-phosphoribosylamino)pyrimidine + H+ + NADPH -> 2,5-diamino-6-(5-phosphono)ribitylamino-4(3H)-pyrimidinone + NADP(+) | cytoplasm | - | RIB7 | -
2,5-diamino-6-ribitylamino-4(3H)-pyrimidinone 5'-phosphate deaminase | 2,5-diamino-6-(5-phosphono)ribitylamino-4(3H)-pyrimidinone + H+ + H2O -> 5-amino-6-(5-phosphoribitylamino)uracil + ammonium | cytoplasm | - | RIB2 | -
pyrimidine phosphatase | 5-amino-6-(5-phosphoribitylamino)uracil + H2O -> 5-amino-6-(D-ribitylamino)uracil + phosphate | cytoplasm | - | - | -

Genes: RIB2, RIB7, RIB3, PHO5, PHO11, PHO3, PHO12, FAD1, RIB1, RIB4, RIB5, DIA3